model_updatedBiggDatabase (BioSystemsUM/bit-analysis): Transport (part 3 of 3)
Organism: an organism or community that the file does not name
415 reactions and 107 genes.
The model file names no subsystems; reactions are grouped by the subsystem or pathway that their identifiers have in BiGG, VMH, KEGG or MetaCyc, so a group may be only a fragment of its pathway.

reaction | equation | compartment | EC | gene rule | PMID
TAALT__cytop: LTA w+pg MRSA ala c→LTA ala w+pg MRSA c | LTA w Lipoteichoic acid; 1,2-diacyl-3-O-[6-O-(sn-glycerol phospho)n-(sn-glycerol phospho)-(beta-D-glucopyranosyl-(1->6)-O-beta-D-glucopyranosyl)]-sn-glycerol [wildtype staph aureus] + pg MRSA ala c 2-O-D-alanyl-1-O-phosphatidylglycerol [cytosol] => LTA ala w Alanylated type 1 lipoteichoic acid; 1,2-diacyl-3-O-[6-O-(2-O-N-acetyl-alpha-D-glucosamine-sn-glycerol phospho)n-(2-O-D-alanyl-sn-glycerol phospho)m(sn-glycerol phospho)-(beta-D-glucopyranosyl-(1->6)-O-beta-D-glucopyranosyl)]-sn-glycerol type I LTA [wildtype staph aureus] + pg MRSA c L-1-phosphatidyl-sn-glycerol (MRSA) [cytosol] | several | - | WP_014608186 | -
H2St1__cytop: h2s c⇌h2s e | h2s c Hydrogen sulfide [cytosol] <=> h2s e Hydrogen sulfide [extracellular space] | several | - | - | -
EX_h2s_e__cytop: h2s_e⇌ | h2s e Hydrogen sulfide [extracellular space] => h2s_e_Hydrogen sulfide_H2S [outside] | several | - | - | -
ILEabc__cytop: atp c+h2o c+ile L e→adp c+h c+ile L c+pi c | ile L e L-Isoleucine [extracellular space] + atp c ATP C10H12N5O13P3 [cytosol] + h2o c H2O H2O [cytosol] => pi c Phosphate [cytosol] + adp c ADP C10H12N5O10P2 [cytosol] + h c H+ [cytosol] + ile L c L-Isoleucine [cytosol] | several | - | WP_002945131 and WP_014621574 and WP_014621801 and WP_011225510 and WP_014607906 and WP_002947774 and WP_002949740 and WP_014621494 and WP_002947776 and WP_011681207 and WP_002951673 and WP_014621912 and WP_014621177 and WP_011226459 and WP_014621176 and WP_014608509 and WP_014621312 and WP_014608483 and WP_002950744 and WP_002949253 and WP_011226301 and WP_002949561 and WP_002946104 and WP_004197293 and WP_002891761 and WP_002949330 and WP_002953094 and WP_011225509 and WP_002950207 and WP_002947634 | -
12PPDRte__cytop: 12ppd R c⇌12ppd R e | 12ppd R c (R)-Propane-1,2-diol [cytosol] <=> 12ppd R e (R)-Propane-1,2-diol [extracellular space] | several | - | - | -
EX_galman6_e__cytop: galman6_e⇌ | galman6 e Galactomannan(n=6 repeat units mannose, alpha-1,4 man) [extracellular space] => galman6_e_Galactomannan(n=6 repeat units mannose, alpha-1,4 man)_C36H62O31 [outside] | several | - | - | -
EX_h2o_e__cytop: h2o_e⇌ | h2o e H2O H2O [extracellular space] <=> h2o_e_H2O H2O_H2O [outside] | several | - | - | -
PPAP_Et__cytop: ppap e⇌ppap c | ppap e Propanoyl phosphate [extracellular space] <=> ppap c Propanoyl phosphate [cytosol] | several | - | - | -
EX_salcn_e__cytop: salcn_e⇌ | salcn e Salicin C13H18O7 [extracellular space] => salcn_e_Salicin C13H18O7_C13H18O7 [outside] | several | - | - | -
EX_thym_e__cytop: thym_e⇌ | thym e Thymine C5H6N2O2 [extracellular space] => thym_e_Thymine C5H6N2O2_C5H6N2O2 [outside] | several | - | - | -
Clt__cytop: cl e⇌cl c | cl e Chloride [extracellular space] <=> cl c Chloride [cytosol] | several | - | - | -
EX_f6p_e__cytop: f6p_e⇌ | f6p e D-Fructose 6-phosphate [extracellular space] => f6p_e_D-Fructose 6-phosphate_C6H11O9P [outside] | several | - | - | -
G6P_Bt__cytop: g6p B e⇌g6p B c | g6p B e Beta D glucose 6 phosphate C6H11O9P [extracellular space] <=> g6p B c Beta D glucose 6 phosphate C6H11O9P [cytosol] | several | - | - | -
DCAACPt__cytop: dcaACP e⇌dcaACP c | dcaACP e Decanoyl-ACP (n-C10:0ACP) [extracellular space] <=> dcaACP c Decanoyl-ACP (n-C10:0ACP) [cytosol] | several | - | - | -
H2td__cytop: h2 c⇌h2 e | h2 c Hydrogen [cytosol] <=> h2 e Hydrogen [extracellular space] | several | - | - | -
r0817__cytop: citr L c⇌citr L e | citr L c L-Citrulline [cytosol] <=> citr L e L-Citrulline [extracellular space] | several | - | - | -
CO2t__cytop: co2 e⇌co2 c | co2 e CO2 CO2 [extracellular space] <=> co2 c CO2 CO2 [cytosol] | several | - | - | -
EX_gly_asn__L_e__cytop: gly asn L e⇌ | gly asn L e Gly asn L C6H11N3O4 [extracellular space] => gly_asn__L_e_Gly asn L C6H11N3O4_C6H11N3O4 [outside] | several | - | - | -
DIPEPabc10__cytop: atp c+h2o c+gly glu L e→adp c+h c+pi c+gly glu L c | gly_glu__L_e_Gly glu L C7H11N2O5 [extracellular space] + atp c ATP C10H12N5O13P3 [cytosol] + h2o c H2O H2O [cytosol] => pi c Phosphate [cytosol] + adp c ADP C10H12N5O10P2 [cytosol] + h c H+ [cytosol] + gly glu L c Gly glu L C7H11N2O5 [cytosol] | several | - | WP_014621555 | -
GLYTYRabc__cytop: atp c+h2o c+gly tyr e→adp c+pi c+gly tyr c | atp c ATP C10H12N5O13P3 [cytosol] + h2o c H2O H2O [cytosol] + gly tyr e Gly-Tyr [extracellular space] => pi c Phosphate [cytosol] + adp c ADP C10H12N5O10P2 [cytosol] + gly tyr c Gly-Tyr [cytosol] | several | - | WP_014621555 | -
EX_glcman600_e__cytop: glcman600_e⇌ | glcman600 e Glucomannan (n=600 repeat units, glc beta-1,4 man) [extracellular space] => glcman600_e_Glucomannan (n=600 repeat units, glc beta-1,4 man)_C3600H6002O3001 [outside] | several | - | - | -
SUCpts__cytop: pep c+sucr e→pyr c+suc6p c | sucr e Sucrose C12H22O11 [extracellular space] + pep c Phosphoenolpyruvate [cytosol] => suc6p c Sucrose 6-phosphate [cytosol] + pyr c Pyruvate [cytosol] | several | - | WP_014621726 and WP_014621952 and WP_002946351 | -
GLYGLYGLNtr__cytop: atp c+h2o c+glyglygln e→adp c+h c+pi c+glyglygln c | atp c ATP C10H12N5O13P3 [cytosol] + h2o c H2O H2O [cytosol] + glyglygln e Glycine-glycine-glutamine tripeptide [extracellular space] => pi c Phosphate [cytosol] + adp c ADP C10H12N5O10P2 [cytosol] + h c H+ [cytosol] + glyglygln c Glycine-glycine-glutamine tripeptide [cytosol] | several | - | WP_014621555 | -
EX_xylt_e__cytop: xylt_e⇌ | xylt e Xylitol C5H12O5 [extracellular space] => xylt_e_Xylitol C5H12O5_C5H12O5 [outside] | several | - | - | -
ETOHt__cytop: etoh e⇌etoh c | etoh e Ethanol [extracellular space] <=> etoh c Ethanol [cytosol] | several | - | - | -
EX_drib_e__cytop: drib_e⇌ | drib e Deoxyribose C5H10O4 [extracellular space] => drib_e_Deoxyribose C5H10O4_C5H10O4 [outside] | several | - | - | -
SPRMabc__cytop: atp c+h2o c+sprm e→adp c+h c+pi c+sprm c | sprm_e_Spermine C10H30N4 [extracellular space] + atp c ATP C10H12N5O13P3 [cytosol] + h2o c H2O H2O [cytosol] => pi c Phosphate [cytosol] + adp c ADP C10H12N5O10P2 [cytosol] + h c H+ [cytosol] + sprm c Spermine C10H30N4 [cytosol] | several | - | WP_002951547 and WP_011681478 and WP_011681477 and WP_011681050 and WP_002953381 | -
DM_sprm_c__cytop: sprm_c⇌ | sprm c Spermine C10H30N4 [cytosol] => sprm_c_Spermine C10H30N4_C10H30N4 [outside] | several | - | - | -
AEPabc__cytop: atp c+h2o c+2aeppn e→adp c+h c+pi c+2aeppn c | 2aeppn e 2 Aminoethyl phosphonate [extracellular space] + atp c ATP C10H12N5O13P3 [cytosol] + h2o c H2O H2O [cytosol] => pi c Phosphate [cytosol] + adp c ADP C10H12N5O10P2 [cytosol] + h c H+ [cytosol] + 2aeppn c 2 Aminoethyl phosphonate [cytosol] | several | - | - | -
ALAabc__cytop: atp c+h2o c+ala L e→adp c+ala L c+h c+pi c | ala L e L-Alanine [extracellular space] + atp c ATP C10H12N5O13P3 [cytosol] + h2o c H2O H2O [cytosol] => pi c Phosphate [cytosol] + adp c ADP C10H12N5O10P2 [cytosol] + h c H+ [cytosol] + ala L c L-Alanine [cytosol] | several | - | WP_002945131 and WP_014621574 and WP_014621801 and WP_011225510 and WP_014607906 and WP_002947774 and WP_002949740 and WP_014621494 and WP_002947776 and WP_011681207 and WP_002951673 and WP_014621912 and WP_014621177 and WP_011226459 and WP_014621176 and WP_014608509 and WP_014621312 and WP_014608483 and WP_002950744 and WP_002949253 and WP_011226301 and WP_002949561 and WP_002946104 and WP_004197293 and WP_002891761 and WP_002949330 and WP_002953094 and WP_011225509 and WP_002950207 and WP_002947634 | -
EX_chol_e__cytop: chol_e⇌ | chol e Choline C5H14NO [extracellular space] => chol_e_Choline C5H14NO_C5H14NO [outside] | several | - | - | - Closed in the default model.
BTDt_RR__cytop: btd RR c⇌btd RR e | btd_RR_c_ R R 2 3 Butanediol C4H10O2 [cytosol] <=> btd_RR_e_ R R 2 3 Butanediol C4H10O2 [extracellular space] | several | - | - | -
ACGAM1P_Et__cytop: acgam1p e⇌acgam1p c | acgam1p e N-Acetyl-D-glucosamine 1-phosphate [extracellular space] <=> acgam1p c N-Acetyl-D-glucosamine 1-phosphate [cytosol] | several | - | - | -
EX_orn__L_e__cytop: orn L e⇌ | orn L e L Ornithine C5H13N2O2 [extracellular space] => orn__L_e_L Ornithine C5H13N2O2_C5H13N2O2 [outside] | several | - | - | - Closed in the default model.
MANpts__cytop: pep c+man e→man6p c+pyr c | man e D-Mannose [extracellular space] + pep c Phosphoenolpyruvate [cytosol] => man6p c D-Mannose 6-phosphate [cytosol] + pyr c Pyruvate [cytosol] | several | - | (WP_014621726 and WP_014607980 and WP_002946351) or WP_014621162 | -
ALAGLNtr__cytop: atp c+h2o c+ala gln e→adp c+h c+pi c+ala gln c | ala gln e Ala-Gln [extracellular space] + atp c ATP C10H12N5O13P3 [cytosol] + h2o c H2O H2O [cytosol] => pi c Phosphate [cytosol] + ala gln c Ala-Gln [cytosol] + adp c ADP C10H12N5O10P2 [cytosol] + h c H+ [cytosol] | several | - | WP_014621555 | -
r2535__cytop: hom L e⇌hom L c | hom L e L-Homoserine [extracellular space] <=> hom L c L-Homoserine [cytosol] | several | - | - | -
DIPEPabc15__cytop: atp c+h2o c+cgly e→adp c+cgly c+h c+pi c | cgly e Cys Gly C5H10N2O3S [extracellular space] + atp c ATP C10H12N5O13P3 [cytosol] + h2o c H2O H2O [cytosol] => pi c Phosphate [cytosol] + adp c ADP C10H12N5O10P2 [cytosol] + h c H+ [cytosol] + cgly c Cys Gly C5H10N2O3S [cytosol] | several | - | WP_014621555 | -
ACAC_Et__cytop: acac e⇌acac c | acac e Acetoacetate [extracellular space] <=> acac c Acetoacetate [cytosol] | several | - | - | -
EX_ala_L_asp__L_e__cytop: ala L asp L e⇌ | ala L asp L e Ala L asp L C7H11N2O5 [extracellular space] => ala_L_asp__L_e_Ala L asp L C7H11N2O5_C7H11N2O5 [outside] | several | - | - | -
3GMPtex_1__cytop: 3gmp e⇌3gmp c | 3gmp e Guanosine 3 phosphate C10H12N5O8P [extracellular space] <=> 3gmp c Guanosine 3 phosphate C10H12N5O8P [cytosol] | several | - | - | -
EX_g6p_e__cytop: g6p_e⇌ | g6p e D-Glucose 6-phosphate [extracellular space] => g6p_e_D-Glucose 6-phosphate_C6H11O9P [outside] | several | - | - | -
EX_pheme_e__cytop: pheme_e⇌ | pheme e Protoheme C34H30FeN4O4 [extracellular space] => pheme_e_Protoheme C34H30FeN4O4_C34H30FeN4O4 [outside] | several | - | - | -
GALMAN6abc__cytop: atp c+h2o c+galman6 e→adp c+h c+pi c+galman6 c | galman6 e Galactomannan(n=6 repeat units mannose, alpha-1,4 man) [extracellular space] + atp c ATP C10H12N5O13P3 [cytosol] + h2o c H2O H2O [cytosol] => pi c Phosphate [cytosol] + galman6 c Galactomannan(n=6 repeat units mannose, alpha-1,4 man) [cytosol] + adp c ADP C10H12N5O10P2 [cytosol] + h c H+ [cytosol] | several | - | - | -
EX_actn__R_e__cytop: actn R e⇌ | actn R e R Acetoin C4H8O2 [extracellular space] => actn__R_e_ R Acetoin C4H8O2_C4H8O2 [outside] | several | - | - | -
EX_co2_e__cytop: co2_e⇌ | co2 e CO2 CO2 [extracellular space] <=> co2_e_CO2 CO2_CO2 [outside] | several | - | - | -
THYMt__cytop: thym e⇌thym c | thym e Thymine C5H6N2O2 [extracellular space] <=> thym c Thymine C5H6N2O2 [cytosol] | several | - | - | -
LYX_L_Et__cytop: lyx L e⇌lyx L c | lyx L e L-Lyxose [extracellular space] <=> lyx L c L-Lyxose [cytosol] | several | - | - | -
EX_2aeppn_e__cytop: 2aeppn_e⇌ | 2aeppn e 2 Aminoethyl phosphonate [extracellular space] => 2aeppn_e_2 Aminoethyl phosphonate_C2H7NO3P [outside] | several | - | - | -
ISOP3PT__cytop: atp c+h2o c+btbet e→adp c+h c+pi c+btbet c | btbet e Butyro-betaine [extracellular space] + atp c ATP C10H12N5O13P3 [cytosol] + h2o c H2O H2O [cytosol] => pi c Phosphate [cytosol] + adp c ADP C10H12N5O10P2 [cytosol] + h c H+ [cytosol] + btbet c Butyro-betaine [cytosol] | several | - | WP_014621745 | -
RMN_Et__cytop: rmn e⇌rmn c | rmn e L-Rhamnose [extracellular space] <=> rmn c L-Rhamnose [cytosol] | several | - | - | -
ACMANApts__cytop: pep c+acmana e→acmanap c+pyr c | acmana e N-Acetyl-D-mannosamine [extracellular space] + pep c Phosphoenolpyruvate [cytosol] => acmanap c N-Acetyl-D-mannosamine 6-phosphate [cytosol] + pyr c Pyruvate [cytosol] | several | - | WP_014621726 and WP_002946351 | -
GLXt__cytop: glx c⇌glx e | glx c Glyoxylate [cytosol] <=> glx e Glyoxylate [extracellular space] | several | - | - | -
EX_4hpro_LT_e__cytop: 4hpro LT e⇌ | 4hpro LT e Trans 4 Hydroxy L proline C5H9NO3 [extracellular space] => 4hpro_LT_e_Trans 4 Hydroxy L proline C5H9NO3_C5H9NO3 [outside] | several | - | - | -
EX_dcaACP_e__cytop: dcaACP_e⇌ | dcaACP e Decanoyl-ACP (n-C10:0ACP) [extracellular space] => dcaACP_e_Decanoyl-ACP (n-C10:0ACP)_C21H39N2O8PRS [outside] | several | - | - | -
DIPEPabc13__cytop: atp c+h2o c+gly asp L e→adp c+h c+pi c+gly asp L c | gly asp L e Gly asp L C6H9N2O5 [extracellular space] + atp c ATP C10H12N5O13P3 [cytosol] + h2o c H2O H2O [cytosol] => pi c Phosphate [cytosol] + adp c ADP C10H12N5O10P2 [cytosol] + h c H+ [cytosol] + gly asp L c Gly asp L C6H9N2O5 [cytosol] | several | - | WP_014621555 | -
XYLBabc__cytop: atp c+h2o c+xylb e→adp c+h c+pi c+xylb c | xylb e Xylobiose [extracellular space] + atp c ATP C10H12N5O13P3 [cytosol] + h2o c H2O H2O [cytosol] => pi c Phosphate [cytosol] + adp c ADP C10H12N5O10P2 [cytosol] + h c H+ [cytosol] + xylb c Xylobiose [cytosol] | several | - | - | -
ALAGLYtr__cytop: atp c+h2o c+alagly e→adp c+h c+pi c+alagly c | alagly e L-alanylglycine [extracellular space] + atp c ATP C10H12N5O13P3 [cytosol] + h2o c H2O H2O [cytosol] => pi c Phosphate [cytosol] + adp c ADP C10H12N5O10P2 [cytosol] + h c H+ [cytosol] + alagly c L-alanylglycine [cytosol] | several | - | WP_014621555 | -
EX_acgam1p_e__cytop: acgam1p_e⇌ | acgam1p e N-Acetyl-D-glucosamine 1-phosphate [extracellular space] => acgam1p_e_N-Acetyl-D-glucosamine 1-phosphate_C8H14NO9P [outside] | several | - | - | -
ALAHIStr__cytop: atp c+h2o c+ala his e→adp c+h c+pi c+ala his c | ala his e Ala-His [extracellular space] + atp c ATP C10H12N5O13P3 [cytosol] + h2o c H2O H2O [cytosol] => pi c Phosphate [cytosol] + ala his c Ala-His [cytosol] + adp c ADP C10H12N5O10P2 [cytosol] + h c H+ [cytosol] | several | - | WP_014621555 | -
GLCMAN6abc__cytop: atp c+h2o c+glcman6 e→adp c+h c+pi c+glcman6 c | glcman6 e Glucomannan (n=6 repeat units, glc beta-1,4 man) [extracellular space] + atp c ATP C10H12N5O13P3 [cytosol] + h2o c H2O H2O [cytosol] => pi c Phosphate [cytosol] + adp c ADP C10H12N5O10P2 [cytosol] + h c H+ [cytosol] + glcman6 c Glucomannan (n=6 repeat units, glc beta-1,4 man) [cytosol] | several | - | - | -
SUCRabc__cytop: atp c+h2o c+sucr e→adp c+h c+pi c+sucr c | sucr e Sucrose C12H22O11 [extracellular space] + atp c ATP C10H12N5O13P3 [cytosol] + h2o c H2O H2O [cytosol] => pi c Phosphate [cytosol] + sucr_c_Sucrose C12H22O11 [cytosol] + adp c ADP C10H12N5O10P2 [cytosol] + h c H+ [cytosol] | several | - | - | -
EX_glucan6_e__cytop: glucan6_e⇌ | glucan6 e Beta-1,3/1,4-glucan (Barley, n=6, Glc beta1->3,4 Glc) [extracellular space] => glucan6_e_Beta-1,3/1,4-glucan (Barley, n=6, Glc beta1->3,4 Glc)_C36H62O31 [outside] | several | - | - | -
EX_malt_e__cytop: malt_e⇌ | malt e Maltose C12H22O11 [extracellular space] => malt_e_Maltose C12H22O11_C12H22O11 [outside] | several | - | - | -
ARGabc__cytop: atp c+h2o c+arg L e→adp c+arg L c+h c+pi c | arg L e L-Arginine [extracellular space] + atp c ATP C10H12N5O13P3 [cytosol] + h2o c H2O H2O [cytosol] => pi c Phosphate [cytosol] + adp c ADP C10H12N5O10P2 [cytosol] + h c H+ [cytosol] + arg L c L-Arginine [cytosol] | several | 3.6.3.21 | WP_002945131 and WP_014621574 and WP_014621801 and WP_014607906 and WP_014621826 and WP_014621493 and WP_002949740 and WP_014621494 and WP_014621495 and WP_004197224 and WP_014621828 and WP_002947776 and WP_011680672 and WP_011681207 and WP_014621829 and WP_014608117 and WP_014621880 and WP_002951673 and WP_014621881 and WP_014621912 and WP_014621177 and WP_011226459 and WP_014621745 and WP_095559509 and WP_014608509 and WP_014621312 and WP_014608483 and WP_002950744 and WP_002949253 and WP_004197296 and WP_011226301 and WP_002949561 and WP_002946104 and WP_011681559 and WP_004197293 and WP_014608375 and WP_002891761 and WP_014608374 and WP_002949330 and WP_002953094 and WP_002950207 and WP_002947634 | -
EX_ala_L_glu__L_e__cytop: ala L glu L e⇌ | ala L glu L e Ala L glu L C8H13N2O5 [extracellular space] => ala_L_glu__L_e_Ala L glu L C8H13N2O5_C8H13N2O5 [outside] | several | - | - | -
METDabc__cytop: atp c+h2o c+met D e→adp c+h c+met D c+pi c | met D e D-Methionine [extracellular space] + atp c ATP C10H12N5O13P3 [cytosol] + h2o c H2O H2O [cytosol] => pi c Phosphate [cytosol] + adp c ADP C10H12N5O10P2 [cytosol] + h c H+ [cytosol] + met D c D-Methionine [cytosol] | several | - | WP_002949605 and WP_002949604 and WP_002949597 and WP_014621048 and WP_014608646 | -
EX_g6p_B_e__cytop: g6p B e⇌ | g6p B e Beta D glucose 6 phosphate C6H11O9P [extracellular space] => g6p_B_e_Beta D glucose 6 phosphate C6H11O9P_C6H11O9P [outside] | several | - | - | -
XYL3abc__cytop: atp c+h2o c+xyl3 e→adp c+h c+pi c+xyl3 c | xyl3 e Xylotriose [extracellular space] + atp c ATP C10H12N5O13P3 [cytosol] + h2o c H2O H2O [cytosol] => pi c Phosphate [cytosol] + adp c ADP C10H12N5O10P2 [cytosol] + h c H+ [cytosol] + xyl3 c Xylotriose [cytosol] | several | - | - | -
EX_gam6p_e__cytop: gam6p_e⇌ | gam6p e D-Glucosamine 6-phosphate [extracellular space] => gam6p_e_D-Glucosamine 6-phosphate_C6H13NO8P [outside] | several | - | - | -
EX_tre6p_e__cytop: tre6p_e⇌ | tre6p e Alpha,alpha'-Trehalose 6-phosphate [extracellular space] => tre6p_e_Alpha,alpha'-Trehalose 6-phosphate_C12H21O14P [outside] | several | - | - | -
EX_man6p_e__cytop: man6p_e⇌ | man6p e D-Mannose 6-phosphate [extracellular space] => man6p_e_D-Mannose 6-phosphate_C6H11O9P [outside] | several | - | - | -
PPIabc__cytop: atp c+h2o c+ppi e→adp c+h c+pi c+ppi c | ppi e Diphosphate [extracellular space] + atp c ATP C10H12N5O13P3 [cytosol] + h2o c H2O H2O [cytosol] => pi c Phosphate [cytosol] + adp c ADP C10H12N5O10P2 [cytosol] + h c H+ [cytosol] + ppi c Diphosphate [cytosol] | several | - | WP_002945131 and WP_014621574 and WP_014621801 and WP_014607906 and WP_002950736 and WP_002947774 and WP_002949740 and WP_014621494 and WP_004197224 and WP_002947776 and WP_002952978 and WP_011681207 and WP_011680672 and WP_002951673 and WP_014621912 and WP_014621177 and WP_011226459 and WP_014621745 and WP_014608509 and WP_014621312 and WP_014608483 and WP_002950744 and WP_002949253 and WP_011226301 and WP_002949561 and WP_002946104 and WP_011681559 and WP_004197293 and WP_011225969 and WP_002891761 and WP_002949330 and WP_002953094 and WP_002950207 and WP_002947634 | -
ALATHRtr__cytop: atp c+h2o c+ala L thr L e→adp c+h c+pi c+ala L thr L c | ala L thr L e Ala-L-Thr-L [extracellular space] + atp c ATP C10H12N5O13P3 [cytosol] + h2o c H2O H2O [cytosol] => pi c Phosphate [cytosol] + adp c ADP C10H12N5O10P2 [cytosol] + h c H+ [cytosol] + ala L thr L c Ala-L-Thr-L [cytosol] | several | - | WP_014621555 | -
LEUabc__cytop: atp c+h2o c+leu L e→adp c+h c+leu L c+pi c | leu L e L-Leucine [extracellular space] + atp c ATP C10H12N5O13P3 [cytosol] + h2o c H2O H2O [cytosol] => pi c Phosphate [cytosol] + adp c ADP C10H12N5O10P2 [cytosol] + h c H+ [cytosol] + leu L c L-Leucine [cytosol] | several | - | WP_002945131 and WP_014621574 and WP_014621801 and WP_011225510 and WP_014607906 and WP_002947774 and WP_002949740 and WP_014621494 and WP_002947776 and WP_011681207 and WP_002951673 and WP_014621912 and WP_014621177 and WP_011226459 and WP_014621176 and WP_014608509 and WP_014621312 and WP_014608483 and WP_002950744 and WP_002949253 and WP_011226301 and WP_002949561 and WP_002946104 and WP_004197293 and WP_002891761 and WP_002949330 and WP_002953094 and WP_011225509 and WP_002950207 and WP_002947634 | -
MALTTRabc__cytop: atp c+h2o c+malttr e→adp c+h c+malttr c+pi c | malttr e Maltotriose C18H32O16 [extracellular space] + atp c ATP C10H12N5O13P3 [cytosol] + h2o c H2O H2O [cytosol] => pi c Phosphate [cytosol] + adp c ADP C10H12N5O10P2 [cytosol] + h c H+ [cytosol] + malttr c Maltotriose C18H32O16 [cytosol] | several | - | - | -
TARTR_D_Et__cytop: tartr D e⇌tartr D c | tartr D e D-tartrate [extracellular space] <=> tartr D c D-tartrate [cytosol] | several | - | - | -
FECRMabc__cytop: atp c+h2o c+fecrm e→adp c+fecrm c+h c+pi c | fecrm e Ferrichrome [extracellular space] + atp c ATP C10H12N5O13P3 [cytosol] + h2o c H2O H2O [cytosol] => pi c Phosphate [cytosol] + adp c ADP C10H12N5O10P2 [cytosol] + h c H+ [cytosol] + fecrm c Ferrichrome [cytosol] | several | - | - | -
EX_g1p_e__cytop: g1p_e⇌ | g1p e D-Glucose 1-phosphate [extracellular space] => g1p_e_D-Glucose 1-phosphate_C6H11O9P [outside] | several | - | - | -
EX_cgly_e__cytop: cgly_e⇌ | cgly e Cys Gly C5H10N2O3S [extracellular space] => cgly_e_Cys Gly C5H10N2O3S_C5H10N2O3S [outside] | several | - | - | -
SALCt__cytop: salc e⇌salc c | salc e Salicylate [extracellular space] <=> salc c Salicylate [cytosol] | several | - | - | -
ADtr__cytop: ad e←ad c | ad c Acetamide [cytosol] => ad e Acetamide [extracellular space] | several | - | - | -
METSOX1abc__cytop: atp c+h2o c+metsox S L e→adp c+h c+metsox S L c+pi c | atp c ATP C10H12N5O13P3 [cytosol] + h2o c H2O H2O [cytosol] + metsox S L e L-Methionine Sulfoxide [extracellular space] => pi c Phosphate [cytosol] + adp c ADP C10H12N5O10P2 [cytosol] + h c H+ [cytosol] + metsox S L c L-Methionine Sulfoxide [cytosol] | several | - | (WP_002949605 and WP_002949597 and WP_014608646) or WP_002949597 or WP_014608646 | -
GLCMAN4abc__cytop: atp c+h2o c+glcman4 e→adp c+h c+pi c+glcman4 c | glcman4 e Glucomannan (n=4 repeat units, glc beta-1,4 man) [extracellular space] + atp c ATP C10H12N5O13P3 [cytosol] + h2o c H2O H2O [cytosol] => pi c Phosphate [cytosol] + adp c ADP C10H12N5O10P2 [cytosol] + glcman4 c Glucomannan (n=4 repeat units, glc beta-1,4 man) [cytosol] + h c H+ [cytosol] | several | - | - | -
GLYCYSabc__cytop: atp c+h2o c+gly cys e→adp c+pi c+gly cys c | gly cys e Gly-Cys [extracellular space] + atp c ATP C10H12N5O13P3 [cytosol] + h2o c H2O H2O [cytosol] => pi c Phosphate [cytosol] + adp c ADP C10H12N5O10P2 [cytosol] + gly cys c Gly-Cys [cytosol] | several | - | WP_014621555 | -
THRabc__cytop: atp c+h2o c+thr L e→adp c+h c+pi c+thr L c | thr L e L-Threonine [extracellular space] + atp c ATP C10H12N5O13P3 [cytosol] + h2o c H2O H2O [cytosol] => pi c Phosphate [cytosol] + adp c ADP C10H12N5O10P2 [cytosol] + thr L c L-Threonine [cytosol] + h c H+ [cytosol] | several | - | WP_002945131 and WP_014621574 and WP_014621801 and WP_011225510 and WP_014607906 and WP_002947774 and WP_002949740 and WP_014621494 and WP_002947776 and WP_011681207 and WP_002951673 and WP_014621912 and WP_014621177 and WP_011226459 and WP_014621176 and WP_014608509 and WP_014621312 and WP_014608483 and WP_002950744 and WP_002949253 and WP_011226301 and WP_002949561 and WP_002946104 and WP_004197293 and WP_002891761 and WP_002949330 and WP_002953094 and WP_011225509 and WP_002950207 and WP_002947634 | -
GALTpts__cytop: pep c+galt e→galt1p c+pyr c | galt e Galactitol [extracellular space] + pep c Phosphoenolpyruvate [cytosol] => galt1p c Galactitol 1-phosphate [cytosol] + pyr c Pyruvate [cytosol] | several | - | WP_014621726 and WP_002946351 | -
EX_gly_pro__L_e__cytop: gly pro L e⇌ | gly pro L e Gly pro L C7H12N2O3 [extracellular space] => gly_pro__L_e_Gly pro L C7H12N2O3_C7H12N2O3 [outside] | several | - | - | -
ACCOAT__cytop: accoa c→accoa w | accoa c Acetyl-CoA [cytosol] => accoa w Acetyl-CoA [wildtype staph aureus] | several | - | - | -
GLUCAN2abc__cytop: atp c+h2o c+glucan6 e→adp c+h c+pi c+glucan6 c | glucan6 e Beta-1,3/1,4-glucan (Barley, n=6, Glc beta1->3,4 Glc) [extracellular space] + atp c ATP C10H12N5O13P3 [cytosol] + h2o c H2O H2O [cytosol] => pi c Phosphate [cytosol] + adp c ADP C10H12N5O10P2 [cytosol] + h c H+ [cytosol] + glucan6 c Beta-1,3/1,4-glucan (Barley, n=6, Glc beta1->3,4 Glc) [cytosol] | several | - | - | -
SALCpts__cytop: pep c+salcn e→pyr c+salcn6p c | salcn e Salicin C13H18O7 [extracellular space] + pep c Phosphoenolpyruvate [cytosol] => salcn6p c Salicin 6-phosphate [cytosol] + pyr c Pyruvate [cytosol] | several | - | WP_014621726 and WP_002946351 | -
EX_12methedec_e__cytop: 12methedec_e⇌ | 12methedec e 12methedecACP c [extracellular space] => 12methedec_e_12methedecACP c_C26H49N2O8PRS [outside] | several | - | - | -
EX_arbt6p_e__cytop: arbt6p_e⇌ | arbt6p e Arbutin 6-phosphate [extracellular space] => arbt6p_e_Arbutin 6-phosphate_C12H15O10P [outside] | several | - | - | -
EX_ch4s_e__cytop: ch4s_e⇌ | ch4s e Methanethiol CH4S [extracellular space] => ch4s_e_Methanethiol CH4S_CH4S [outside] | several | - | - | -
EX_istfrnB_e__cytop: istfrnB_e⇌ | istfrnB e Iron bound extracellular staphyloferrin B [extracellular space] => istfrnB_e_Iron bound extracellular staphyloferrin B_C19FeH23N2O19 [outside] | several | - | - | -
GCALDt__cytop: gcald e⇌gcald c | gcald e Glycolaldehyde [extracellular space] <=> gcald c Glycolaldehyde [cytosol] | several | - | - | -
EX_xylan4_e__cytop: xylan4_e⇌ | xylan4 e Xylan (4 backbone units, 1 glcur side chain) [extracellular space] => xylan4_e_Xylan (4 backbone units, 1 glcur side chain)_C26H41O23 [outside] | several | - | - | -
2OBUT_Et__cytop: 2obut e⇌2obut c | 2obut e 2-Oxobutanoate [extracellular space] <=> 2obut c 2-Oxobutanoate [cytosol] | several | - | - | -
GLYMETtr__cytop: atp c+h2o c+gly met e→adp c+h c+pi c+gly met c | gly met e Gly-Met [extracellular space] + atp c ATP C10H12N5O13P3 [cytosol] + h2o c H2O H2O [cytosol] => pi c Phosphate [cytosol] + adp c ADP C10H12N5O10P2 [cytosol] + h c H+ [cytosol] + gly met c Gly-Met [cytosol] | several | - | WP_014621555 | -
4ABZt__cytop: 4abz c←4abz e | 4abz e 4-Aminobenzoate [extracellular space] => 4abz c 4-Aminobenzoate [cytosol] | several | - | - | -
CEL6abc__cytop: atp c+h2o c+cell6 e→adp c+h c+pi c+cell6 c | atp c ATP C10H12N5O13P3 [cytosol] + h2o c H2O H2O [cytosol] + cell6 e Cellulose (n=6 repeating units) [extracellular space] => pi c Phosphate [cytosol] + adp c ADP C10H12N5O10P2 [cytosol] + h c H+ [cytosol] + cell6 c Cellulose (n=6 repeating units) [cytosol] | several | - | - | -
MAL_D_Et__cytop: mal D e⇌mal D c | mal D e D-Malate [extracellular space] <=> mal D c D-Malate [cytosol] | several | - | - | -
GLCpts__cytop: pep c+glc D e→g6p c+pyr c | glc D e D-Glucose [extracellular space] + pep c Phosphoenolpyruvate [cytosol] => pyr c Pyruvate [cytosol] + g6p c D-Glucose 6-phosphate [cytosol] | several | - | (WP_014621726 and WP_014607980 and WP_002946351) or WP_014621162 | -
EX_acgala_e__cytop: acgala_e⇌ | acgala e N Acetyl D galactosamine [extracellular space] => acgala_e_N Acetyl D galactosamine_C8H15NO6 [outside] | several | - | - | -
CYSabc__cytop: atp c+h2o c+cys L e→adp c+cys L c+h c+pi c | cys L e L-Cysteine [extracellular space] + atp c ATP C10H12N5O13P3 [cytosol] + h2o c H2O H2O [cytosol] => pi c Phosphate [cytosol] + adp c ADP C10H12N5O10P2 [cytosol] + h c H+ [cytosol] + cys L c L-Cysteine [cytosol] | several | 3.6.3.21 | WP_002945131 and WP_014621574 and WP_014607906 and WP_014621826 and WP_014621868 and WP_002949740 and WP_014621494 and WP_014621495 and WP_002947776 and WP_014621829 and WP_011680672 and WP_011681207 and WP_002951673 and WP_014621881 and WP_014621912 and WP_014621177 and WP_011226459 and WP_095559509 and WP_014621153 and WP_014608509 and WP_014621312 and WP_014608483 and WP_002950744 and WP_014608653 and WP_002949253 and WP_011226301 and WP_002949561 and WP_002946104 and WP_011681559 and WP_004197293 and WP_002891761 and WP_014608375 and WP_002949330 and WP_014608374 and WP_002953094 and WP_002950207 and WP_002947634 | -
EX_thymd_e__cytop: thymd_e⇌ | thymd e Thymidine C10H14N2O5 [extracellular space] => thymd_e_Thymidine C10H14N2O5_C10H14N2O5 [outside] | several | - | - | -
VALabc__cytop: atp c+h2o c+val L e→adp c+h c+pi c+val L c | atp c ATP C10H12N5O13P3 [cytosol] + h2o c H2O H2O [cytosol] + val L e L-Valine [extracellular space] => pi c Phosphate [cytosol] + adp c ADP C10H12N5O10P2 [cytosol] + h c H+ [cytosol] + val L c L-Valine [cytosol] | several | - | WP_002945131 and WP_014621574 and WP_014621801 and WP_011225510 and WP_014607906 and WP_002947774 and WP_002949740 and WP_014621494 and WP_002947776 and WP_011681207 and WP_002951673 and WP_014621912 and WP_014621177 and WP_011226459 and WP_014621176 and WP_014608509 and WP_014621312 and WP_014608483 and WP_002950744 and WP_002949253 and WP_011226301 and WP_002949561 and WP_002946104 and WP_004197293 and WP_002891761 and WP_002949330 and WP_002953094 and WP_011225509 and WP_002950207 and WP_002947634 | -
RMNabc__cytop: atp c+h2o c+rmn e→adp c+h c+pi c+rmn c | rmn e L-Rhamnose [extracellular space] + atp c ATP C10H12N5O13P3 [cytosol] + h2o c H2O H2O [cytosol] => pi c Phosphate [cytosol] + adp c ADP C10H12N5O10P2 [cytosol] + h c H+ [cytosol] + rmn c L-Rhamnose [cytosol] | several | - | - | -
XYLTt__cytop: xylt e⇌xylt c | xylt e Xylitol C5H12O5 [extracellular space] <=> xylt c Xylitol C5H12O5 [cytosol] | several | - | - | -
GLYCLTt__cytop: glyclt e→glyclt c | glyclt e Glycolate C2H3O3 [extracellular space] => glyclt c Glycolate C2H3O3 [cytosol] | several | - | - | -
METSOX2abc__cytop: atp c+h2o c+metsox R L e→adp c+h c+metsox R L c+pi c | metsox R L e L-methionine-R-sulfoxide [extracellular space] + atp c ATP C10H12N5O13P3 [cytosol] + h2o c H2O H2O [cytosol] => pi c Phosphate [cytosol] + adp c ADP C10H12N5O10P2 [cytosol] + h c H+ [cytosol] + metsox R L c L-methionine-R-sulfoxide [cytosol] | several | - | (WP_002949605 and WP_002949597 and WP_014608646) or WP_002949597 or WP_014608646 | -
EX_3amp_e__cytop: 3amp_e⇌ | 3amp e 3 AMP C10H12N5O7P [extracellular space] => 3amp_e_3 AMP C10H12N5O7P_C10H12N5O7P [outside] | several | - | - | -
HCO3abc__cytop: atp c+h2o c+hco3 e→adp c+h c+hco3 c+pi c | atp c ATP C10H12N5O13P3 [cytosol] + h2o c H2O H2O [cytosol] + hco3 e Bicarbonate [extracellular space] => pi c Phosphate [cytosol] + adp c ADP C10H12N5O10P2 [cytosol] + h c H+ [cytosol] + hco3 c Bicarbonate [cytosol] | several | - | - | -
DHAt__cytop: dha e⇌dha c | dha e Dihydroxyacetone [extracellular space] <=> dha c Dihydroxyacetone [cytosol] | several | - | - | -
GALUR_Et__cytop: galur e⇌galur c | galur e D-Galacturonate [extracellular space] <=> galur c D-Galacturonate [cytosol] | several | - | - | -
MG2abc__cytop: atp c+h2o c+mg2 e→adp c+h c+mg2 c+pi c | mg2 e Magnesium [extracellular space] + atp c ATP C10H12N5O13P3 [cytosol] + h2o c H2O H2O [cytosol] => mg2 c Magnesium [cytosol] + pi c Phosphate [cytosol] + adp c ADP C10H12N5O10P2 [cytosol] + h c H+ [cytosol] | several | 3.6.3.2 | WP_002951901 or WP_011226406 | -
MGt5__cytop: mg2 c⇌mg2 e | mg2 c Magnesium [cytosol] <=> mg2 e Magnesium [extracellular space] | several | - | WP_002951901 or WP_011226406 | -
FE3t__cytop: fe3 e←fe3 c | fe3 c Iron (Fe3+) [cytosol] => fe3 e Iron (Fe3+) [extracellular space] | several | - | WP_014608310 and WP_014608311 | -
EX_fe3_e__cytop: fe3_e⇌ | fe3 e Iron (Fe3+) [extracellular space] <=> fe3_e_Iron (Fe3+)_Fe [outside] | several | - | - | -
FE3abc__cytop: atp c+h2o c+fe3 e→adp c+fe3 c+h c+pi c | fe3 e Iron (Fe3+) [extracellular space] + atp c ATP C10H12N5O13P3 [cytosol] + h2o c H2O H2O [cytosol] => pi c Phosphate [cytosol] + adp c ADP C10H12N5O10P2 [cytosol] + h c H+ [cytosol] + fe3 c Iron (Fe3+) [cytosol] | several | 3.6.3.30 | - | -
FERIRDe__cytop: 2.0fe3 e+qh2 c→2.0fe2 e+2.0h e+q c | qh2 c Ubiquinol [cytosol] + 2 fe3 e Iron (Fe3+) [extracellular space] => 2 h e H+ [extracellular space] + q c Ubiquinone [cytosol] + 2 fe2 e Fe2+ mitochondria [extracellular space] | several | - | - | -
EX_fe2_e__cytop: fe2_e⇌ | fe2 e Fe2+ mitochondria [extracellular space] <=> fe2_e_Fe2+ mitochondria_Fe [outside] | several | - | - | -
FE2abc__cytop: atp c+h2o c+fe2 e→adp c+fe2 c+h c+pi c | fe2 e Fe2+ mitochondria [extracellular space] + atp c ATP C10H12N5O13P3 [cytosol] + h2o c H2O H2O [cytosol] => pi c Phosphate [cytosol] + adp c ADP C10H12N5O10P2 [cytosol] + h c H+ [cytosol] + fe2 c Fe2+ mitochondria [cytosol] | several | - | WP_014621347 | -
COBALTt5__cytop: cobalt2 c⇌cobalt2 e | cobalt2 c Co2+ [cytosol] <=> cobalt2 e Co2+ [extracellular space] | several | - | WP_002951901 or WP_011226406 | -
COabc__cytop: atp c+h2o c+cobalt2 e→adp c+cobalt2 c+h c+pi c | cobalt2 e Co2+ [extracellular space] + atp c ATP C10H12N5O13P3 [cytosol] + h2o c H2O H2O [cytosol] => pi c Phosphate [cytosol] + adp c ADP C10H12N5O10P2 [cytosol] + h c H+ [cytosol] + cobalt2 c Co2+ [cytosol] | several | - | - | -
BTNt__cytop: atp c+h2o c+btn e→adp c+btn c+h c+pi c | btn e Biotin [extracellular space] + atp c ATP C10H12N5O13P3 [cytosol] + h2o c H2O H2O [cytosol] => pi c Phosphate [cytosol] + adp c ADP C10H12N5O10P2 [cytosol] + h c H+ [cytosol] + btn c Biotin [cytosol] | several | - | WP_002945131 and WP_014608509 and WP_014621312 and WP_014607906 and WP_002947774 and WP_002949253 and WP_002949740 and WP_011226702 and WP_002947776 and WP_011226301 and WP_011681207 and WP_002949561 and WP_011681559 and WP_002951673 and WP_004197293 and WP_002891761 and WP_002953094 and WP_014621912 and WP_014621177 and WP_011226459 and WP_002950207 and WP_014608145 and WP_011680733 | -
BTNTe__cytop: btn c→btn e | btn c Biotin [cytosol] => btn e Biotin [extracellular space] | several | - | - | -